One subsystem of AGORA2 Proteus mirabilis C05028, a genome-scale metabolic model of Proteus mirabilis C05028, version 2.01: 8 reactions and 18 genes.
Reactions are grouped by the subsystem they have in other AGORA2 strains.

reaction | equation | compartment | EC | gene rule | PMID
3, 4-Dihydroxyphenylethyleneglycol:NAD+ Oxidoreductase | 3,4-Dihydroxymandelaldehyde + proton + Nicotinamide adenine dinucleotide - reduced <-> 3,4-Dihydroxyphenylethyleneglycol + Nicotinamide adenine dinucleotide | cytoplasm | 1.1.1.1 | WP_012368518.1 or WP_017628450.1 or D491_RS0103970 or D491_RS0110605 or WP_004245865.1 | -
Arogenate dehydrogenase (NAD+) | L-Arogenate + Nicotinamide adenine dinucleotide <-> Carbon dioxide + Nicotinamide adenine dinucleotide - reduced + L-tyrosine | cytoplasm | 1.3.1.43 | 1245027.3.1765_10_23.peg | -
2-iminoacetate synthase | S-Adenosyl-L-methionine + Nicotinamide adenine dinucleotide phosphate - reduced + L-tyrosine <-> 5-Deoxyadenosine + proton + Iminoglycine + L-methionine + Nicotinamide adenine dinucleotide phosphate + p-Cresol | cytoplasm | - | 1245027.3.2816.peg | -
Tyrosine Transaminase | 2-Oxoglutarate + L-tyrosine <-> 3-(4-hydroxyphenyl)pyruvate + L-glutamate | cytoplasm | 2.6.1.1, 2.6.1.5, 2.6.1.57, 2.6.1.9 | 1245027.3.1943_21.peg or 1245027.3.2052_20.peg or 1245027.3.2216_16.peg or 1245027.3.2938_21.peg or 1245027.3.760_19.peg or 1245027.3.789_21.peg or 1245027.3.944_21.peg | -
4-Hydroxyphenylpyruvate:oxygen oxidoreductase (decarboxylating) | 2 3-(4-hydroxyphenyl)pyruvate + O2 -> 2 4-hydroxyphenylacetate + 2 Carbon dioxide | cytoplasm | - | WP_004246391.1 | -
3-Maleylpyruvate cis-trans-isomerase | Maleylpyruvate <-> 3-Fumarylpyruvate | cytoplasm | - | WP_004247230.1 or WP_012368511.1 | -
prephenate dehydrogenase | Nicotinamide adenine dinucleotide + Prephenate -> 3-(4-hydroxyphenyl)pyruvate + Carbon dioxide + Nicotinamide adenine dinucleotide - reduced | cytoplasm | 1.3.1.12 | 1245027.3.1765_10_23.peg | -
PrephenateNADP+ oxidoreductase(decarboxylating) | Nicotinamide adenine dinucleotide phosphate + Prephenate -> 3-(4-hydroxyphenyl)pyruvate + Carbon dioxide + Nicotinamide adenine dinucleotide phosphate - reduced | cytoplasm | 1.3.1.13 | D491_RS0109135 | -

Genes: 1245027.3.2816.peg, WP_012368518.1, WP_017628450.1, D491_RS0103970, D491_RS0110605, WP_004245865.1, WP_004246391.1, 1245027.3.1765_10_23.peg, WP_004247230.1, WP_012368511.1, D491_RS0109135, 1245027.3.1943_21.peg, 1245027.3.2052_20.peg, 1245027.3.2216_16.peg, 1245027.3.2938_21.peg, 1245027.3.760_19.peg, 1245027.3.789_21.peg, 1245027.3.944_21.peg

Subsystem: Tyrosine metabolism